AGORA2 Streptococcus agalactiae CCUG 19094: Drug metabolism
Organism: Streptococcus agalactiae CCUG 19094
174 reactions and 3 genes.

- 1-hydroxy S-ibuprofen-glucuronide + Water → 1-hydroxy S-ibuprofen + D-glucuronate + proton in the cytosol. 1-hydroxy S-ibuprofen beta-glucuronidase, encoded by 1154807.3.2131_56.peg.
- 1-OH-midazolam-glucuronide + Water → 1-OH-midazolam + D-glucuronate in the cytosol. 1-OH-midazolam-glucuronide beta-glucuronidase, encoded by 1154807.3.2131_56.peg.
- 2-hydroxy-atorvastatin-acyl-glucuronide + Water → 2-hydroxy-atorvastatin-acid / ortho-hydroxy-atorvastatin acid + D-glucuronate + proton in the cytosol. 2-hydroxy-atorvastatin-acyl-glucuronide beta-glucuronidase, encoded by 1154807.3.2131_56.peg.
- 2-hydroxy-atorvastatin-lactone-glucuronide + Water → 2-hydroxy-atorvastatin-lactone / ortho-hydroxy-atorvastatin lactone + D-glucuronate in the cytosol. 2-hydroxy-atorvastatin-lactone-glucuronide beta-glucuronidase, encoded by 1154807.3.2131_56.peg.
- 2-hydroxy S-ibuprofen-glucuronide + Water → 2-hydroxy-S-ibuprofen + D-glucuronate + proton in the cytosol. 2-hydroxy-S-ibuprofen beta-glucuronidase, encoded by 1154807.3.2131_56.peg.
- 2-Hydroxy Carbamazepine Glucuronide + Water → 2-Hydroxycarbamazepine + D-glucuronate in the cytosol. 2-Hydroxy Carbamazepine Glucuronide beta-glucuronidase, encoded by 1154807.3.2131_56.peg.
- 2-Hydroxymetronidazole Glucuronide + Water → 2-Hydroxymetronidazole + D-glucuronate in the cytosol. 2-Hydroxymetronidazole Glucuronide beta-glucuronidase, encoded by 1154807.3.2131_56.peg.
- 3-hydroxy S-ibuprofen-glucuronide + Water → 3-hydroxy S-ibuprofen + D-glucuronate + proton in the cytosol. 3-hydroxy S-ibuprofen beta-glucuronidase, encoded by 1154807.3.2131_56.peg.
- 3-Hydroxy Carbamazepine Glucuronide + Water → 3-Hydroxycarbamazepine + D-glucuronate in the cytosol. 3-Hydroxy Carbamazepine Glucuronide beta-glucuronidase, encoded by 1154807.3.2131_56.peg.
- 3-Hydroxydesloratadine Glucuronide + Water → 3-Hydroxydesloratadine + D-glucuronate in the cytosol. 3-Hydroxydesloratadine Glucuronide beta-glucuronidase, encoded by 1154807.3.2131_56.peg.
- 3-Hydroxy N-Desethylamiodarone Glucuronide (3-Hydroxy_MDEA_Glc) (M15) + Water → 3-Hydroxy N-Desethylamiodarone (3-Hydroxy_MDEA) (M8) + D-glucuronate in the cytosol. 3-Hydroxy N-Desethylamiodarone Glucuronide (3-Hydroxy_MDEA_Glc) (M15) beta-glucuronidase, encoded by 1154807.3.2131_56.peg.
- 3-Hydroxymorphinan O-Glucuronide + Water → 3-Hydroxymorphinan + D-glucuronate in the cytosol. 3-Hydroxymorphinan O-Glucuronide beta-glucuronidase, encoded by 1154807.3.2131_56.peg.
- 4-Dehydroxytempol 1-O-Glucuronide + Water → 4-Dehydroxytempol + D-glucuronate + proton in the cytosol. 4-Dehydroxytempol 1-O-Glucuronide beta-glucuronidase, encoded by 1154807.3.2131_56.peg.
- 4-OH-midazolam-glucuronide + Water → 4-OH-midazolam + D-glucuronate in the cytosol. 4-OH-midazolam-glucuronide beta-glucuronidase, encoded by 1154807.3.2131_56.peg.
- 4-Hydroxydiclofenac Glucuronide + Water → 4-Hydroxydiclofenac + D-glucuronate + proton in the cytosol. 4-Hydroxydiclofenac Glucuronide beta-glucuronidase, encoded by 1154807.3.2131_56.peg.
- 4-Hydroxybenzyl Ketoprofen Glucuronide + Water → 4-Hydroxybenzyl Ketoprofen + D-glucuronate + proton in the cytosol. 4-Hydroxybenzyl Ketoprofen Glucuronide beta-glucuronidase, encoded by 1154807.3.2131_56.peg.
- 4-Hydroxy Levamisole Glucuronide + Water → 4-Hydroxy Levamisole (M1) + D-glucuronate in the cytosol. 4-Hydroxy Levamisole Glucuronide beta-glucuronidase, encoded by 1154807.3.2131_56.peg.
- 4-Hydroxymethamphetamine Glucuronide + Water → 4-Hydroxymethamphetamine + D-glucuronate + proton in the cytosol. 4-Hydroxymethamphetamine Glucuronide beta-glucuronidase, encoded by 1154807.3.2131_56.peg.
- 4-Hydroxypropranolol Glucuronide + Water → 4-Hydroxypropanolol + D-glucuronate in the cytosol. 4-Hydroxypropranolol Glucuronide beta-glucuronidase, encoded by 1154807.3.2131_56.peg.
- 4-Hydroxy Triazolam Glucuronide + Water → 4-Hydroxytriazolam + D-glucuronate in the cytosol. 4-Hydroxy Triazolam Glucuronide beta-glucuronidase, encoded by 1154807.3.2131_56.peg.
- 4-Hydroxyvoriconazole Glucuronide + Water → 4-Hydroxyvoriconazole + D-glucuronate + proton in the cytosol. 4-Hydroxyvoriconazole Glucuronide beta-glucuronidase, encoded by 1154807.3.2131_56.peg.
- 5-hydroxy-fluvastatin-glucuronide + Water → 5-hydroxy-fluvastatin + D-glucuronate in the cytosol. 5-hydroxy-fluvastatin-glucuronide beta-glucuronidase, encoded by 1154807.3.2131_56.peg.
- 5-Hydroxy-Sulfapyridine-O-Glucuronide + Water → 5-Hydroxy-Sulfapyridine + D-glucuronate + proton in the cytosol. 5-Hydroxy-Sulfapyridine-O-Glucuronide beta-glucuronidase, encoded by 1154807.3.2131_56.peg.
- 6-beta-OH-gliclazide-glucuronide + Water → 6-beta-OH-gliclazide + D-glucuronate in the cytosol. 6-beta-OH-gliclazide-glucuronide beta-glucuronidase, encoded by 1154807.3.2131_56.peg.
- 6-hydroxy-fluvastatin-glucuronide + Water → 6-hydroxy-fluvastatin + D-glucuronate in the cytosol. 6-hydroxy-fluvastatin-glucuronide beta-glucuronidase, encoded by 1154807.3.2131_56.peg.
- 7-beta-OH-gliclazide-glucuronide + Water → 7-beta-OH-gliclazide + D-glucuronate in the cytosol. 7-beta-OH-gliclazide beta-glucuronidase, encoded by 1154807.3.2131_56.peg.
- 7-hydroxy-Efavirenz Glucuronide + Water → 7-hydroxy-Efavirenz + D-glucuronate + proton in the cytosol. 7-hydroxy-Efavirenz Glucuronide beta-glucuronidase, encoded by 1154807.3.2131_56.peg.
- 8,14-Dihydroxyefavirenz Glucuronide + Water → 8,14-Dihydroxyefavirenz + D-glucuronate + proton in the cytosol. 8 14-Dihydroxyefavirenz Glucuronide beta-glucuronidase, encoded by 1154807.3.2131_56.peg.
- 8-hydroxy-Efavirenz Glucuronide + Water → 8-hydroxy-Efavirenz + D-glucuronate + proton in the cytosol. 8-hydroxy-Efavirenz Glucuronide beta-glucuronidase, encoded by 1154807.3.2131_56.peg.
- Acetaminophen glucuronide + Water → acetaminophen/ paracetamol + D-glucuronate in the cytosol. Acetaminophen glucuronide beta-glucuronidase, encoded by 1154807.3.2131_56.peg.
- Acetaminophen Glucuronide + Water → acetaminophen/ paracetamol + D-glucuronate in the cytosol. Acetaminophen Glucuronide beta-glucuronidase, encoded by 1154807.3.2131_56.peg.
- Acetyl 4-Aminobenzoylglycine Glucuronide + Water → Acetyl 4-Aminobenzoylglycine + D-glucuronate in the cytosol. Acetyl 4-Aminobenzoylglycine Glucuronide beta-glucuronidase, encoded by 1154807.3.2131_56.peg.
- 4-Hydroxyalprazolam Glucuronide + Water → 4-Hydroxyalprazolam + D-glucuronate in the cytosol. 4-Hydroxyalprazolam Glucuronide beta-glucuronidase, encoded by 1154807.3.2131_56.peg.
- Alpha-Hydroxyalprazolam Glucuronide + Water → Alpha-Hydroxyalprazolam + D-glucuronate in the cytosol. Alpha-Hydroxyalprazolam Glucuronide beta-glucuronidase, encoded by 1154807.3.2131_56.peg.
- Desmethylalfentanil Glucuronide (AM14 Glucuronide) + Water → Desmethylalfentanil (AM14) + D-glucuronate + proton in the cytosol. Desmethylalfentanil Glucuronide (AM14 Glucuronide) beta-glucuronidase, encoded by 1154807.3.2131_56.peg.
- AM1c-glucuronide (cyclosporine) + Water → AM1c (cyclosporine) + D-glucuronate in the cytosol. AM1c-glucuronide (cyclosporine) beta-glucuronidase, encoded by 1154807.3.2131_56.peg.
- N-(4-Hydroxyphenyl)Propanamide Glucuronide (AM5 Glucuronide) + Water → N-(4-Hydroxyphenyl)Propanamide (AM5) + D-glucuronate + proton in the cytosol. N-(4-Hydroxyphenyl)Propanamide Glucuronide (AM5 Glucuronide) beta-glucuronidase, encoded by 1154807.3.2131_56.peg.
- Desmethylnoralfentanil Glucuronide (AM6 Glucuronide) + Water → Desmethylnoralfentanil (AM6) + D-glucuronate + proton in the cytosol. Desmethylnoralfentanil Glucuronide (AM6 Glucuronide) beta-glucuronidase, encoded by 1154807.3.2131_56.peg.
- Carboxylamiodarone Glucuronide (M19) + Water → Carboxylamiodarone (M12) + D-glucuronate + proton in the cytosol. Carboxylamiodarone Glucuronide (M19) beta-glucuronidase, encoded by 1154807.3.2131_56.peg.
- Amiodarone Glucuronide (M16) + Water → Amiodarone + D-glucuronate + proton in the cytosol. Amiodarone Glucuronide (M16) beta-glucuronidase, encoded by 1154807.3.2131_56.peg.
- Amantadine M6 Glucuronide + Water → Oxidation Product Of M3 M6 + D-glucuronate in the cytosol. Amantadine M6 Glucuronide beta-glucuronidase, encoded by 1154807.3.2131_56.peg.
- 4-Aminobenzoylglycine Glucuronide + Water → 4-Aminobenzoylglycine + D-glucuronate in the cytosol. 4-Aminobenzoylglycine Glucuronide beta-glucuronidase, encoded by 1154807.3.2131_56.peg.
- atorvastatin-acyl-glucuronide / G2 → atorvastatin-lactone + D-glucuronate in the cytosol. atorvastatin-acyl-glucuronide / G2 beta-glucuronidase, encoded by 1154807.3.2131_56.peg.
- atorvastatin-ether-glucuronide -G1 + 2 Water → atorvastatin-acid + 2 D-glucuronate in the cytosol. atorvastatin-ether-glucuronide -G1 beta-glucuronidase, encoded by 1154807.3.2131_56.peg.
- atorvastatin-lactone-ether-glucuronide / G3 + Water → atorvastatin-lactone + D-glucuronate in the cytosol. atorvastatin-lactone-ether-glucuronide / G3 beta-glucuronidase, encoded by 1154807.3.2131_56.peg.
- Bis-(P-Hydroxy-Phenyl)-Pyridyl-2-Methane Glucuronide + Water → (Bis-(P-Hydroxyphenyl)-Pyridyl-2-Methane + D-glucuronate + proton in the cytosol. Bis-(P-Hydroxy-Phenyl)-Pyridyl-2-Methane Glucuronide beta-glucuronidase, encoded by 1154807.3.2131_56.peg.
- BILR M10 + Water → BILR 355 + D-glucuronate + proton in the cytosol. BILR M10 beta-glucuronidase, encoded by 1154807.3.2131_56.peg.
- BILR M12 + Water → BILR M7 + D-glucuronate + proton in the cytosol. BILR M12 beta-glucuronidase, encoded by 1154807.3.2131_56.peg.
- BILR M15 + Water → BILR M14 + D-glucuronate + proton in the cytosol. BILR M15 beta-glucuronidase, encoded by 1154807.3.2131_56.peg.
- BILR M16 + Water → BILR 355 + D-glucuronate + proton in the cytosol. BILR M16 beta-glucuronidase, encoded by 1154807.3.2131_56.peg.
- Bosentan Glucuronide + Water → Bosentan + D-glucuronate + proton in the cytosol. Bosentan Glucuronide beta-glucuronidase, encoded by 1154807.3.2131_56.peg.
- Benzoic Acid Glucuronide + Water → benzoate + D-glucuronate + proton in the cytosol. Benzoic Acid Glucuronide beta-glucuronidase, encoded by 1154807.3.2131_56.peg.
- S-carboxy ibuprofen glucuronide + Water → S-carboxy ibuprofen + D-glucuronate + proton in the cytosol. S-carboxy ibuprofen beta-glucuronidase, encoded by 1154807.3.2131_56.peg.
- Carbamazepine Glucuronide + Water → Carbamazepine + D-glucuronate in the cytosol. Carbamazepine Glucuronide beta-glucuronidase, encoded by 1154807.3.2131_56.peg.
- CD6168 Glucuronide + Water → CD6168 + D-glucuronate + 2 proton in the cytosol. CD6168 Glucuronide beta-glucuronidase, encoded by 1154807.3.2131_56.peg.
- Chloramphenicol 3-Glucuronide + Water → Chloramphenicol + D-glucuronate in the cytosol. Chloramphenicol 3-Glucuronide beta-glucuronidase, encoded by 1154807.3.2131_56.peg.
- Chloramphenicol + proton + Nicotinamide adenine dinucleotide phosphate - reduced ⇌ Water + Nicotinamide adenine dinucleotide phosphate + Nitrosochloramphenicol in the cytosol. Chloramphenicol Microbiota nitroreduction, encoded by 1154807.3.268.peg.
- Carboxycelecoxib Glucuronide + Water → Carboxycelecoxib + D-glucuronate + proton in the cytosol. Carboxycelecoxib Glucuronide beta-glucuronidase, encoded by 1154807.3.2131_56.peg.
- Celecoxib Glucuronide + Water → Celecoxib + D-glucuronate in the cytosol. Celecoxib Glucuronide beta-glucuronidase, encoded by 1154807.3.2131_56.peg.
- Clopidogrel Acyl-Beta-D-Glucuronide + Water → Clopidogrel Carboxylic Acid + D-glucuronate in the cytosol. Clopidogrel Acyl-Beta-D-Glucuronide beta-glucuronidase, encoded by 1154807.3.2131_56.peg.
- cerivastatin-M1-glucuronide + Water → cerivastatin-M1 + D-glucuronate in the cytosol. cerivastatin-M1-glucuronide beta-glucuronidase, encoded by 1154807.3.2131_56.peg.
- cerivastatin-M23-glucuronide + Water → cerivastatin-M23 + D-glucuronate in the cytosol. cerivastatin-M23-glucuronide beta-glucuronidase, encoded by 1154807.3.2131_56.peg.
- Clonazepam + 3 proton + 3 Nicotinamide adenine dinucleotide phosphate - reduced ⇌ 7-Aminoclonazepam + 2 Water + 3 Nicotinamide adenine dinucleotide phosphate in the cytosol. Clonazepam Microbiota nitroreduction, encoded by 1154807.3.268.peg.
- Deaminated Amiodarone Glucuronide (M14) + Water → Deaminated Amiodarone (M5) + D-glucuronate in the cytosol. Deaminated Amiodarone Glucuronide (M14) beta-glucuronidase, encoded by 1154807.3.2131_56.peg.
- Diclofenac Acyl Glucuronide + Water → Diclofenac + D-glucuronate + proton in the cytosol. Diclofenac Acyl Glucuronide beta-glucuronidase, encoded by 1154807.3.2131_56.peg.
- Di-N-Desethylamiodarone Glucuronide Conjugate (DDEA_Glc) + Water → Di-N-Desethylamiodarone (DDEA) + D-glucuronate in the cytosol. Di-N-Desethylamiodarone Glucuronide Conjugate (DDEA_Glc) beta-glucuronidase, encoded by 1154807.3.2131_56.peg.
- Desmethylastemozole Glucuronide + Water → Desmethylastemizole + D-glucuronate in the cytosol. Desmethylastemozole Glucuronide beta-glucuronidase, encoded by 1154807.3.2131_56.peg.
- Gemcitabine + Water + proton → 2,2-Difluorodeoxyuridine + Ammonium in the cytosol. Cytidine Deaminase (Gemcitabine), encoded by 1154807.3.583.peg.
- Digoxin 16-Glucuronide + Water → Digoxin + D-glucuronate + proton in the cytosol. Digoxin 16-Glucuronide beta-glucuronidase, encoded by 1154807.3.2131_56.peg.
- Deleobuvir Glucuronide + Water → Deleobuvir + D-glucuronate + 2 proton in the cytosol. Deleobuvir Glucuronide beta-glucuronidase, encoded by 1154807.3.2131_56.peg.
- Donepezil Metabolite M11 + Water → 6-O-Desmethyldonepezil + D-glucuronate in the cytosol. Donepezil Metabolite M11 beta-glucuronidase, encoded by 1154807.3.2131_56.peg.
- Donepezil Metabolite M12 + Water → 5-O-Desmethyl Donepezil + D-glucuronate in the cytosol. Donepezil Metabolite M12 beta-glucuronidase, encoded by 1154807.3.2131_56.peg.
- Donepezil Metabolite M13 + Water → Donepezil Metabolite M9 + D-glucuronate in the cytosol. Donepezil Metabolite M13 beta-glucuronidase, encoded by 1154807.3.2131_56.peg.
- Donepezil Metabolite M14 + Water → Donepezil Metabolite M9 + D-glucuronate in the cytosol. Donepezil Metabolite M14 beta-glucuronidase, encoded by 1154807.3.2131_56.peg.
- Etravarine Dihydroxylated Glucuronide + Water → Etravarine Dihydroxylated (M4, M5, M6) + D-glucuronate + proton in the cytosol. Etravarine Dihydroxylated Glucuronide beta-glucuronidase, encoded by 1154807.3.2131_56.peg.
- Dihydroxyvoriconazole Glucuronide + Water → Dihydroxyvoriconazole + D-glucuronate + proton in the cytosol. Dihydroxyvoriconazole Glucuronide beta-glucuronidase, encoded by 1154807.3.2131_56.peg.
- Dextrorphan O-Glucuronide + Water → Dextrorphan + D-glucuronate + proton in the cytosol. Dextrorphan O-Glucuronide beta-glucuronidase, encoded by 1154807.3.2131_56.peg.
- Efavirenz Glucuronide + Water → Efavirenz + D-glucuronate + proton in the cytosol. Efavirenz Glucuronide beta-glucuronidase, encoded by 1154807.3.2131_56.peg.
- Eltrombopag Glucuronide (M2) + Water → Eltrombopag + D-glucuronate + proton in the cytosol. Eltrombopag Glucuronide (M2) beta-glucuronidase, encoded by 1154807.3.2131_56.peg.
- Eltrombopag M4 (Glucuronide Conjugate) + Water → D-glucuronate + proton + Sb_Y (Intermediate Of M4) in the cytosol. Eltrombopag M4 (Glucuronide Conjugate) beta-glucuronidase, encoded by 1154807.3.2131_56.peg.
- 17beta-estradiol 3-glucosiduronic acid + Water → Estradiol c + D-glucuronate + proton in the cytosol. Estradiol-17-glucuronide beta-glucuronidase, encoded by 1154807.3.2131_56.peg.
- 16-Glucuronide-estriol + Water → Estriol c + D-glucuronate + proton in the cytosol. Estriol-16-glucuronide beta-glucuronidase, encoded by 1154807.3.2131_56.peg.
- estrone 3-glucosiduronic acid + Water → Estrone cytosol + D-glucuronate + proton in the cytosol. Estrone-3-glucuronide beta-glucuronidase, encoded by 1154807.3.2131_56.peg.
- Ezetimibe Glucuronide + Water → Ezetimibe + D-glucuronate in the cytosol. Ezetimibe Glucuronide beta-glucuronidase, encoded by 1154807.3.2131_56.peg.
- fluvstatin-glucuronide + Water → fluvastatin + D-glucuronate in the cytosol. fluvstatin-glucuronide beta-glucuronidase, encoded by 1154807.3.2131_56.peg.
- des-isopropyl-dihydro-fluvastatin-tetranor-glucuronide + Water → des-isopropyl-dihydro-fluvastatin-tetranor + D-glucuronate in the cytosol. des-isopropyl-dihydro-fluvastatin-tetranor-glucuronide beta-glucuronidase, encoded by 1154807.3.2131_56.peg.
- Galantamine Glucuronide + Water → D-glucuronate + Galantamine in the cytosol. Galantamine Glucuronide beta-glucuronidase, encoded by 1154807.3.2131_56.peg.
- Gemfibrozil 1-O-Beta-Glucuronide + Water → D-glucuronate + Gemfibrozil + proton in the cytosol. Gemfibrozil 1-O-Beta-Glucuronide beta-glucuronidase, encoded by 1154807.3.2131_56.peg.
- M3 Glucuronide + Water → D-glucuronate + Gemfibrozil M3 (Benzoic Acid Metabolite) + proton in the cytosol. M3 Glucuronide beta-glucuronidase, encoded by 1154807.3.2131_56.peg.
- M2 Glucuronide + Water → D-glucuronate + Gemfibrozil M2 (Benzyl Alcohol Metabolite) + proton in the cytosol. M2 Glucuronide beta-glucuronidase, encoded by 1154807.3.2131_56.peg.
- M1 Glucuronide + Water → D-glucuronate + Gemfibrozil M1 (4-Ring Hydroxylated Metabolite) + proton in the cytosol. M1 Glucuronide beta-glucuronidase, encoded by 1154807.3.2131_56.peg.
- glucuronide-thiomethyl-acetaminophen conjugate + Water → D-glucuronate + thiomethyl-conjugate-acetaminophen in the cytosol. glucuronide-thiomethyl-acetaminophen conjugate beta-glucuronidase, encoded by 1154807.3.2131_56.peg.
- Water + Hesperetin 3,7-Diglucuronide → D-glucuronate + Hesperetin 7-O-Glucuronide (Aglycone Of Hesperidin) in the cytosol. Hesperetin 3 7-Diglucuronide beta-glucuronidase, encoded by 1154807.3.2131_56.peg.
- Water + Hesperetin 7-O-Glucuronide (Aglycone Of Hesperidin) → D-glucuronate + Hesperetin in the cytosol. Hesperetin 7-O-Glucuronide (Aglycone Of Hesperidin) beta-glucuronidase, encoded by 1154807.3.2131_56.peg.
- Water + Hesperetin 3,7-Diglucuronide → D-glucuronate + Hesperetin 3-O-Glucuronide (Aglycone Of Hesperidin) in the cytosol. Hesperetin 3 7-Diglucuronide beta-glucuronidase, encoded by 1154807.3.2131_56.peg.
- Water + Hesperetin 3-O-Glucuronide (Aglycone Of Hesperidin) → D-glucuronate + Hesperetin in the cytosol. Hesperetin 3-O-Glucuronide (Aglycone Of Hesperidin) beta-glucuronidase, encoded by 1154807.3.2131_56.peg.
- Water + Hesperetin 3-O-Glucuronide 7-Sulfate → D-glucuronate + proton + Hesperetin 7-O-Sulfate in the cytosol. Hesperetin 3-O-Glucuronide 7-Sulfate beta-glucuronidase, encoded by 1154807.3.2131_56.peg.
- Water + Hesperetin 7-O-Glucuronide 3-Sulfate → D-glucuronate + proton + Hesperetin 3-O-Sulfate in the cytosol. Hesperetin 7-O-Glucuronide 3-Sulfate beta-glucuronidase, encoded by 1154807.3.2131_56.peg.
- Water + ibuprofen acyl glucuronide → D-glucuronate + proton + ibuprofen-S in the cytosol. ibuprofen acyl glucuronide beta-glucuronidase, encoded by 1154807.3.2131_56.peg.
- Water + Indomethacin Glucuronide → D-glucuronate + proton + Indomethacin in the cytosol. Indomethacin Glucuronide beta-glucuronidase, encoded by 1154807.3.2131_56.peg.
- Water + Indanyl Glucuronide M1 → D-glucuronate + proton + Indinavir in the cytosol. Indanyl Glucuronide M1 beta-glucuronidase, encoded by 1154807.3.2131_56.peg.
- Water + Isosorbide 5-Mononitrate 2-Beta-D-Glucuronide → D-glucuronate + Isosorbide 5-Mononitrate in the cytosol. Isosorbide 5-Mononitrate 2-Beta-D-Glucuronide beta-glucuronidase, encoded by 1154807.3.2131_56.peg.
- Water + Ketoprofen Glucuronide → D-glucuronate + proton + Ketoprofen (2-(3-Benzoylphenyl)Propionic Acid) in the cytosol. Ketoprofen Glucuronide beta-glucuronidase, encoded by 1154807.3.2131_56.peg.
- Water + Losartan-N1-glucuronide → D-glucuronate + proton + Losartan in the cytosol. Losartan-N1-glucuronide beta-glucuronidase, encoded by 1154807.3.2131_56.peg.
- Water + Losartan-M4 (glucuronide derivative) → D-glucuronate + proton + Losartan-E3174/ losartan-M6 in the cytosol. Losartan-M4 (glucuronide derivative) beta-glucuronidase, encoded by 1154807.3.2131_56.peg.
- Water + Losartan-N2-glucuronide / Losartan-M7 → D-glucuronate + proton + Losartan in the cytosol. Losartan-N2-glucuronide / Losartan-M7 beta-glucuronidase, encoded by 1154807.3.2131_56.peg.
- Water + Midazolam-Glucuronide → D-glucuronate + proton + Midazolam in the cytosol. Midazolam-glucuronide beta-glucuronidase, encoded by 1154807.3.2131_56.peg.
- Water + Midazolam Glucuronide → D-glucuronate + Midazolam in the cytosol. Midazolam Glucuronide beta-glucuronidase, encoded by 1154807.3.2131_56.peg.
- Water + Misonidazole Glucuronide → D-glucuronate + Misonidazole in the cytosol. Misonidazole Glucuronide beta-glucuronidase, encoded by 1154807.3.2131_56.peg.
- Water + Morphine 3-Glucuronide → D-glucuronate + proton + Morphine in the cytosol. Morphine 3-Glucuronide beta-glucuronidase, encoded by 1154807.3.2131_56.peg.
- Water + Morphine 6-Glucuronide → D-glucuronate + proton + Morphine in the cytosol. Morphine 6-Glucuronide beta-glucuronidase, encoded by 1154807.3.2131_56.peg.
- Water + Metronidazole Beta-D-Glucuronide → D-glucuronate + Metronidazole in the cytosol. Metronidazole Beta-D-Glucuronide beta-glucuronidase, encoded by 1154807.3.2131_56.peg.
- Water + Nisoldipine (M5) Glucuronide → D-glucuronate + proton + Nisoldipine (M5) in the cytosol. Nisoldipine (M5) Glucuronide beta-glucuronidase, encoded by 1154807.3.2131_56.peg.
- Water + proton + Norverapamil Glucuronide → D-glucuronate + Norverapamil in the cytosol. Norverapamil Glucuronide beta-glucuronidase, encoded by 1154807.3.2131_56.peg.
- 3 proton + 3 Nicotinamide adenine dinucleotide phosphate - reduced + Nitrazepam, Benzalin, Neozepam ⇌ 7-Amino Nitrozepam + 2 Water + 3 Nicotinamide adenine dinucleotide phosphate in the cytosol. Nitrazepam Microbiota nitroreduction, encoded by 1154807.3.268.peg.
- N-Hydroxylated Phenacetin Glucuronide + Water → N-Hydroxylated Phenacetin + D-glucuronate in the cytosol. N-Hydroxylated Phenacetin Glucuronide beta-glucuronidase, encoded by 1154807.3.2131_56.peg.
- Water + O-Desmethylepigalantamine Glucuronide → D-glucuronate + O-Desmethylepigalantamine in the cytosol. O-Desmethylepigalantamine Glucuronide beta-glucuronidase, encoded by 1154807.3.2131_56.peg.
- Water + O-Desmethylgalantamine Glucuronide → D-glucuronate + O-Desmethylgalantamine in the cytosol. O-Desmethylgalantamine Glucuronide beta-glucuronidase, encoded by 1154807.3.2131_56.peg.
- Water + Etravarine Monohydroxylated Glucuronide (M7) → D-glucuronate + proton + Etravarine Monohydroxylated (M1, M2, M3) in the cytosol. Etravarine Monohydroxylated Glucuronide (M7) beta-glucuronidase, encoded by 1154807.3.2131_56.peg.
- Water + Phenobarbital O-Glucuronide → D-glucuronate + P-Hydroxyphenobarbital in the cytosol. Phenobarbital O-Glucuronide beta-glucuronidase, encoded by 1154807.3.2131_56.peg.
- Water + 3-(3-Hydroxyphenyl)Propionate Glucuronide → D-glucuronate + p-hydroxyphenylpropionic acid in the cytosol. 3-(3-Hydroxyphenyl)Propionate Glucuronide beta-glucuronidase, encoded by 1154807.3.2131_56.peg.
- Water + Phenacetin Glucuronide → N-Hydroxylated Phenacetin + D-glucuronate in the cytosol. Phenacetin Glucuronide beta-glucuronidase, encoded by 1154807.3.2131_56.peg.
- Water + Probenecid Acyl Beta-D-Glucuronide → D-glucuronate + proton + Probenecid in the cytosol. Probenecid Acyl Beta-D-Glucuronide beta-glucuronidase, encoded by 1154807.3.2131_56.peg.
- Water + Prontosil Glucuronide → D-glucuronate + Prontosil in the cytosol. Prontosil Glucuronide beta-glucuronidase, encoded by 1154807.3.2131_56.peg.
- Water + Propranolol Glucuronide → D-glucuronate + Propranolol in the cytosol. Propranolol Glucuronide beta-glucuronidase, encoded by 1154807.3.2131_56.peg.
- Water + Paroxetine Mii Glucuronide → D-glucuronate + proton + Paroxetine Mii in the cytosol. Paroxetine Mii Glucuronide beta-glucuronidase, encoded by 1154807.3.2131_56.peg.
- Water + Paroxetine Mi Glucuronide → D-glucuronate + proton + Paroxetine Mi in the cytosol. Paroxetine Mi Glucuronide beta-glucuronidase, encoded by 1154807.3.2131_56.peg.
- 2 Water + pitavastatin-glucuronide → 2 D-glucuronate + 2 proton + pitavastatin in the cytosol. pitavastatin-glucuronide beta-glucuronidase, encoded by 1154807.3.2131_56.peg.
- Water + pravastatin glucuronide → D-glucuronate + pravastatin in the cytosol. pravastatin glucuronide beta-glucuronidase, encoded by 1154807.3.2131_56.peg.
- Water + Lactam N-Glucuronide Of R406 → D-glucuronate + proton + R406 in the cytosol. Lactam N-Glucuronide Of R406 beta-glucuronidase, encoded by 1154807.3.2131_56.peg.
- Water + Glucuronide R529 → D-glucuronate + proton + R529 in the cytosol. Glucuronide R529 beta-glucuronidase, encoded by 1154807.3.2131_56.peg.
- Water + regorafenib-N-ß-glucuronide → D-glucuronate + proton + Regorafenib in the cytosol. Regorafenib-glucuronide beta-glucuronidase, encoded by 1154807.3.2131_56.peg.
- Water + Repaglinide Acyl-Beta-D-Glucuronide → D-glucuronate + proton + Repaglinide in the cytosol. Repaglinide Acyl-Beta-D-Glucuronide beta-glucuronidase, encoded by 1154807.3.2131_56.peg.
- Water + SKF 104557 Carbamyl Glucuronide → Carbon dioxide + D-glucuronate + proton + SKF 104557 (N-Despropyl Ropinirole) in the cytosol. SKF 104557 Carbamyl Glucuronide beta-glucuronidase, encoded by 1154807.3.2131_56.peg.
- Water + SKF 96990 Glucuronide → D-glucuronate + SKF 96990 in the cytosol. SKF 96990 Glucuronide beta-glucuronidase, encoded by 1154807.3.2131_56.peg.
- Water + SKF 89124 Glucuronide → D-glucuronate + Hydroxy Ropinirole in the cytosol. SKF 89124 Glucuronide beta-glucuronidase, encoded by 1154807.3.2131_56.peg.
- 2 Water + rosuvastatin-glucuronide → 2 D-glucuronate + 2 proton + rosuvastatin in the cytosol. rosuvastatin-glucuronide beta-glucuronidase, encoded by 1154807.3.2131_56.peg.
- R-6-Hydroxywarfarin Glucuronate + Water → R-6-Hydroxywarfarin + D-glucuronate + 2 proton in the cytosol. R-6-Hydroxywarfarin Glucuronate beta-glucuronidase, encoded by 1154807.3.2131_56.peg.
- R-7-Hydroxy Warfarin Glucuronate + Water → R-7-Hydroxywarfarin + D-glucuronate + 2 proton in the cytosol. R-7-Hydroxy Warfarin Glucuronate beta-glucuronidase, encoded by 1154807.3.2131_56.peg.
- R-8-Hydroxywarfarin Glucuronate + Water → R-8-Hydroxywarfarin + D-glucuronate + 2 proton in the cytosol. R-8-Hydroxywarfarin Glucuronate beta-glucuronidase, encoded by 1154807.3.2131_56.peg.
- Water + SCH 488128 → Ezetimibe + D-glucuronate in the cytosol. SCH 488128 beta-glucuronidase, encoded by 1154807.3.2131_56.peg.
- Water + SCH 57871 Glucuronide → D-glucuronate + SCH 57871 in the cytosol. SCH 57871 Glucuronide beta-glucuronidase, encoded by 1154807.3.2131_56.peg.
- Water + Nw 1689 Acyl Glucuronide → D-glucuronate + proton + Nw 1689 (N-Dealkylated Safinamide) in the cytosol. Nw 1689 Acyl Glucuronide beta-glucuronidase, encoded by 1154807.3.2131_56.peg.
- Water + Sulfathiazole Glucuronide → D-glucuronate + Sulfathiazole in the cytosol. Sulfathiazole Glucuronide beta-glucuronidase, encoded by 1154807.3.2131_56.peg.
- Water + simvastatin-acyl-glucuronide → D-glucuronate + proton + simvastatin dihydroxy acid form in the cytosol. simvastatin-acyl-glucuronide beta-glucuronidase, encoded by 1154807.3.2131_56.peg.
- Water + 2-Sulfamoylacetylphenol Glucuronide → D-glucuronate + proton + 2-Sulfamoylacetylphenol in the cytosol. 2-Sulfamoylacetylphenol Glucuronide beta-glucuronidase, encoded by 1154807.3.2131_56.peg.
- Water + SN38 glucuronide → D-glucuronate + proton + SN-38 in the cytosol. SN38 glucuronide beta-glucuronidase, encoded by 1154807.3.2131_56.peg.
- Water + Sulfinpyrazone Glucuronide → D-glucuronate + Sulfinpyrazone in the cytosol. Sulfinpyrazone Glucuronide beta-glucuronidase, encoded by 1154807.3.2131_56.peg.
- Water + Sulfinpyrazone Sulfone Glucuronide → D-glucuronate + Sulfinpyrazone Sulfone in the cytosol. Sulfinpyrazone Sulfone Glucuronide beta-glucuronidase, encoded by 1154807.3.2131_56.peg.
- Water + Sitagliptin M3 (Ether Glucuronide Conjugate Of A Hydroxylated Derivative) → D-glucuronate + Sitagliptin in the cytosol. Sitagliptin M3 (Ether Glucuronide Conjugate Of A Hydroxylated Derivative) beta-glucuronidase, encoded by 1154807.3.2131_56.peg.
- Water + proton + Sitagliptin M4 (N-Carbomyl Glucuronide Conjugate) → Carbon dioxide + D-glucuronate + Sitagliptin in the cytosol. Sitagliptin M4 (N-Carbomyl Glucuronide Conjugate) beta-glucuronidase, encoded by 1154807.3.2131_56.peg.
- S-4-Hydroxywarfarin Glucuronate + Water → S-4-Hydroxywarfarin + D-glucuronate + 2 proton in the cytosol. S-4-Hydroxywarfarin Glucuronate beta-glucuronidase, encoded by 1154807.3.2131_56.peg.
- S-6-Hydroxywarfarin Glucuronate + Water → S-6-Hydroxywarfarin + D-glucuronate + 2 proton in the cytosol. S-6-Hydroxywarfarin Glucuronate beta-glucuronidase, encoded by 1154807.3.2131_56.peg.
- Water + N-(2-Methyl-3-Chlorophenyl)-Anthranilic Acid → D-glucuronate + proton + Tolfenamic Acid in the cytosol. N-(2-Methyl-3-Chlorophenyl)-Anthranilic Acid beta-glucuronidase, encoded by 1154807.3.2131_56.peg.
- Water + Troglitazone Glucuronide → D-glucuronate + Troglitazone in the cytosol. Troglitazone Glucuronide beta-glucuronidase, encoded by 1154807.3.2131_56.peg.
- Water + N-(2-Hydroxymethyl-3-Chlorophenyl)-Anthranilic Acid → D-glucuronate + proton + Tolfenamic Acid 2 in the cytosol. N-(2-Hydroxymethyl-3-Chlorophenyl)-Anthranilic Acid beta-glucuronidase, encoded by 1154807.3.2131_56.peg.
- Water + N-(2-Hydroxymethyl-3-Chloro-4-Hydroxyphenyl)-Anthranilic Acid → D-glucuronate + proton + Tolfenamic Acid 2A in the cytosol. N-(2-Hydroxymethyl-3-Chloro-4-Hydroxyphenyl)-Anthranilic Acid beta-glucuronidase, encoded by 1154807.3.2131_56.peg.
- Water + N-(2-Formyl-3-Chlorophenyl) Anthranilic Acid → D-glucuronate + proton + Tolfenamic Acid 3 in the cytosol. N-(2-Formyl-3-Chlorophenyl) Anthranilic Acid beta-glucuronidase, encoded by 1154807.3.2131_56.peg.
- Water + Tolfenamic Acid M4A → D-glucuronate + proton + Tolfenamic Acid 1A in the cytosol. Tolfenamic Acid M4A beta-glucuronidase, encoded by 1154807.3.2131_56.peg.
- Water + N-(2-Methyl-3- Chloro-4-Hydroxyphenyl)-Anthranilic Acid → D-glucuronate + proton + Tolfenamic Acid 1A in the cytosol. N-(2-Methyl-3- Chloro-4-Hydroxyphenyl)-Anthranilic Acid beta-glucuronidase, encoded by 1154807.3.2131_56.peg.
- Water + Tolfenamic Acid M5A → D-glucuronate + Tolfenamic Acid 1B in the cytosol. Tolfenamic Acid M5A beta-glucuronidase, encoded by 1154807.3.2131_56.peg.
- Water + Tolfenamic Acid M5B → D-glucuronate + N-(2-Methyl-3-Chloro-5-Hydroxyphenyl)-Anthranilic Acid in the cytosol. Tolfenamic Acid M5B beta-glucuronidase, encoded by 1154807.3.2131_56.peg.
- Water + N-(2-Methyl-3-Chloro-5-Hydroxyphenyl)-Anthranilic Acid → D-glucuronate + proton + Tolfenamic Acid 1B in the cytosol. N-(2-Methyl-3-Chloro-5-Hydroxyphenyl)-Anthranilic Acid beta-glucuronidase, encoded by 1154807.3.2131_56.peg.
- Water + N-(2-Carboxy-3-Chlorophenyl)-Anthranilic Acid → D-glucuronate + proton + Tolfenamic Acid 4 in the cytosol. N-(2-Carboxy-3-Chlorophenyl)-Anthranilic Acid beta-glucuronidase, encoded by 1154807.3.2131_56.peg.
- Water + N-(2-Methyl-3-Chloro-4-Metoxyphenyl)-Anthranilic Acid → D-glucuronate + proton + Tolfenamic Acid 1X in the cytosol. N-(2-Methyl-3-Chloro-4-Metoxyphenyl)-Anthranilic Acid beta-glucuronidase, encoded by 1154807.3.2131_56.peg.
- Water + Telmisartan Glucuronide → D-glucuronate + proton + Telmisartan in the cytosol. Telmisartan Glucuronide beta-glucuronidase, encoded by 1154807.3.2131_56.peg.
- Water + Tolcapone N-Acetyl Amino Glucuronide → D-glucuronate + Tolcapone N-Acetyl Amino Metabolite in the cytosol. Tolcapone N-Acetyl Amino Glucuronide beta-glucuronidase, encoded by 1154807.3.2131_56.peg.
- Water + Tolcapone Amine Glucuronide → D-glucuronate + Tolcapone Amine Derivative in the cytosol. Tolcapone Amine Glucuronide beta-glucuronidase, encoded by 1154807.3.2131_56.peg.
- Water + Tolcapone 3-Beta-D-Glucuronide → D-glucuronate + Tolcapone in the cytosol. Tolcapone 3-Beta-D-Glucuronide beta-glucuronidase, encoded by 1154807.3.2131_56.peg.
- Water + Tempol 1-O-Glucuronide And 4-O-Glucoside → D-glucuronate + proton + Tempol 4-O-Glucoside in the cytosol. Tempol 1-O-Glucuronide And 4-O-Glucoside beta-glucuronidase, encoded by 1154807.3.2131_56.peg.
- Water + Tempol 4-O-Glucuronide → D-glucuronate + proton + Tempol Hydroxylamine in the cytosol. Tempol 4-O-Glucuronide beta-glucuronidase, encoded by 1154807.3.2131_56.peg.
- Water + thiomethyl-sulphoxide-acetaminophen-glucuronide → D-glucuronate + thiomethyl-sulphoxide-conjugate-acetaminophen in the cytosol. thiomethyl-sulphoxide-acetaminophen-glucuronide beta-glucuronidase, encoded by 1154807.3.2131_56.peg.
- 2 S-Adenosyl-L-homocysteine + Eltrombopag M3 (Glucuronide Conjugate) + 4 proton + 2 Nicotinamide adenine dinucleotide - reduced → 2 S-Adenosyl-L-methionine + D-glucuronate + 2 Nicotinamide adenine dinucleotide + Sb-611855 (Intermediate Of M3) in the cytosol. Eltrombopag M3 (Glucuronide Conjugate) beta-glucuronidase, encoded by 1154807.3.2131_56.peg.
- S-Adenosyl-L-methionine + glucuronide-conjugate of 3-methoxy-acetaminophen + Water → 3-methoxy-acetaminophen + S-Adenosyl-L-homocysteine + D-glucuronate + proton in the cytosol. glucuronide-conjugate of 3-methoxy-acetaminophen beta-glucuronidase, encoded by 1154807.3.2131_56.peg.

Genes: 1154807.3.2131_56.peg, 1154807.3.268.peg, 1154807.3.583.peg